# Biotin metabolism - Azoarcus olearius DQS-4
KEGG pathway aoa00780
Organism: Azoarcus olearius DQS-4 (Prokaryotes > Bacteria > Betaproteobacteria > Azoarcus)
Genes are placed on KEGG's reference pathway by orthology. The organism may not use every step.
Class: Metabolism > Metabolism of cofactors and vitamins

[Pimeloyl-ACP biosynthesis, BioC-BioH pathway, malonyl-ACP => pimeloyl-ACP (module M00572, complete in this genome)]
1. Malonyl-[acyl-carrier protein] => Malonyl-[acp] methyl ester. S-Adenosyl-L-methionine + Malonyl-[acyl-carrier protein] <=> S-Adenosyl-L-homocysteine + Malonyl-[acp] methyl ester (R09543, EC 2.1.1.197). Catalysed by malonyl-CoA O-methyltransferase: dqs_2046, dqs_2957.
2. Malonyl-[acp] methyl ester => 3-Ketoglutaryl-[acp] methyl ester. Malonyl-[acp] methyl ester + Malonyl-[acyl-carrier protein] <=> 3-Ketoglutaryl-[acp] methyl ester + CO2 + Acyl-carrier protein (R10115, EC 2.3.1.179, 2.3.1.41). Catalysed by 3-oxoacyl-[acyl-carrier-protein] synthase I: dqs_0297, dqs_4022, dqs_4055; 3-oxoacyl-[acyl-carrier-protein] synthase II: dqs_1752.
3. 3-Ketoglutaryl-[acp] methyl ester => 3-Hydroxyglutaryl-[acp] methyl ester. 3-Ketoglutaryl-[acp] methyl ester + NADPH + H+ <=> 3-Hydroxyglutaryl-[acp] methyl ester + NADP+ (R10116, EC 1.1.1.100). Catalysed by 3-oxoacyl-[acyl-carrier protein] reductase: dqs_1750, dqs_4058.
4. 3-Hydroxyglutaryl-[acp] methyl ester => Enoylglutaryl-[acp] methyl ester. 3-Hydroxyglutaryl-[acp] methyl ester <=> Enoylglutaryl-[acp] methyl ester + H2O (R10117, EC 4.2.1.59). Catalysed by 3-hydroxyacyl-[acyl-carrier-protein] dehydratase: dqs_2053, dqs_0272.
5. Enoylglutaryl-[acp] methyl ester => Glutaryl-[acp] methyl ester. Enoylglutaryl-[acp] methyl ester + NADPH + H+ <=> Glutaryl-[acp] methyl ester + NADP+ (R10118, EC 1.3.1.10). Catalysed by enoyl-[acyl-carrier protein] reductase I: dqs_2262, dqs_1692.
6. Glutaryl-[acp] methyl ester => 3-Ketopimeloyl-[acp] methyl ester. Glutaryl-[acp] methyl ester + Malonyl-[acyl-carrier protein] <=> 3-Ketopimeloyl-[acp] methyl ester + CO2 + Acyl-carrier protein (R10119, EC 2.3.1.179, 2.3.1.41). Catalysed by 3-oxoacyl-[acyl-carrier-protein] synthase I: dqs_0297, dqs_4022, dqs_4055; 3-oxoacyl-[acyl-carrier-protein] synthase II: dqs_1752.
7. 3-Ketopimeloyl-[acp] methyl ester => 3-Hydroxypimeloyl-[acp] methyl ester. 3-Ketopimeloyl-[acp] methyl ester + NADPH + H+ <=> 3-Hydroxypimeloyl-[acp] methyl ester + NADP+ (R10120, EC 1.1.1.100). Catalysed by 3-oxoacyl-[acyl-carrier protein] reductase: dqs_1750, dqs_4058.
8. 3-Hydroxypimeloyl-[acp] methyl ester => Enoylpimeloyl-[acp] methyl ester. 3-Hydroxypimeloyl-[acp] methyl ester <=> Enoylpimeloyl-[acp] methyl ester + H2O (R10121, EC 4.2.1.59). Catalysed by 3-hydroxyacyl-[acyl-carrier-protein] dehydratase: dqs_2053, dqs_0272.
9. Enoylpimeloyl-[acp] methyl ester => Pimeloyl-[acyl-carrier protein] methyl ester. Enoylpimeloyl-[acp] methyl ester + NADPH + H+ <=> Pimeloyl-[acyl-carrier protein] methyl ester + NADP+ (R10122, EC 1.3.1.10). Catalysed by enoyl-[acyl-carrier protein] reductase I: dqs_2262, dqs_1692.
10. Pimeloyl-[acyl-carrier protein] methyl ester => Pimeloyl-[acyl-carrier protein]. Pimeloyl-[acyl-carrier protein] methyl ester + H2O <=> Pimeloyl-[acyl-carrier protein] + Methanol (R09725, EC 3.1.1.85). Catalysed by pimeloyl-[acyl-carrier protein] methyl ester esterase: dqs_2045.

[Biotin biosynthesis, pimeloyl-ACP/CoA => biotin (module M00123, complete in this genome)]
1. Pimeloyl-[acyl-carrier protein] => 8-Amino-7-oxononanoate. Pimeloyl-[acyl-carrier protein] + L-Alanine <=> 8-Amino-7-oxononanoate + Acyl-carrier protein + CO2 (R10124, EC 2.3.1.47). Catalysed by 8-amino-7-oxononanoate synthase: dqs_2044.
2. New starting compound: Pimeloyl-CoA => 8-Amino-7-oxononanoate. Pimeloyl-CoA + L-Alanine <=> 8-Amino-7-oxononanoate + CoA + CO2 (R03210, EC 2.3.1.47). Catalysed by 8-amino-7-oxononanoate synthase: dqs_2044.
3. 8-Amino-7-oxononanoate => 7,8-Diaminononanoate. S-Adenosyl-L-methionine + 8-Amino-7-oxononanoate <=> S-Adenosyl-4-methylthio-2-oxobutanoate + 7,8-Diaminononanoate (R03231, EC 2.6.1.62). Catalysed by adenosylmethionine---8-amino-7-oxononanoate aminotransferase: dqs_2043.
4. 7,8-Diaminononanoate => Dethiobiotin. ATP + 7,8-Diaminononanoate + CO2 <=> ADP + Orthophosphate + Dethiobiotin (R03182, EC 6.3.3.3). Catalysed by dethiobiotin synthetase: dqs_2047.
5. Dethiobiotin => Biotin. Dethiobiotin + Sulfur donor + 2 S-Adenosyl-L-methionine + 2 e- + 2 H+ <=> Biotin + 2 L-Methionine + 2 5'-Deoxyadenosine (R01078, EC 2.8.1.6). Catalysed by biotin synthase: dqs_2956.

[Further reactions]
* 8-Amino-7-(carboxyamino)nonanoate => Dethiobiotin. 8-Amino-7-(carboxyamino)nonanoate + ATP <=> Dethiobiotin + ADP + Orthophosphate (R12934, EC 6.3.3.3). Catalysed by dethiobiotin synthetase: dqs_2047.
* Biotin => Biotinyl-5'-AMP. ATP + Biotin <=> Diphosphate + Biotinyl-5'-AMP (R01074, EC 6.3.4.15). Catalysed by BirA family transcriptional regulator, biotin operon repressor / biotin---[acetyl-CoA-carboxylase] ligase: dqs_0808.
* Biotinyl-5'-AMP => Holo-[carboxylase]. Biotinyl-5'-AMP + Apo-[carboxylase] <=> AMP + Holo-[carboxylase] (R05145, EC 6.3.4.15). Catalysed by BirA family transcriptional regulator, biotin operon repressor / biotin---[acetyl-CoA-carboxylase] ligase: dqs_0808.
* Biotin sulfoxide => Biotin. Biotin sulfoxide + NADPH + H+ <=> Biotin + NADP+ + H2O (R10127, EC 1.-.-.-). Catalysed by biotin/methionine sulfoxide reductase: dqs_2526.

[Modules complete in this genome]
* Biotin biosynthesis, pimeloyl-ACP/CoA => biotin (M00123)
* Pimeloyl-ACP biosynthesis, BioC-BioH pathway, malonyl-ACP => pimeloyl-ACP (M00572)
